Arginine and proline metabolism in an organism or community that the file does not name
Subsystem of SRR9274862.asm1 (Gibbons-Lab/2021_microbiome_course_data), a genome-scale metabolic model of an organism or community that the file does not name. It holds 32 reactions and 20 genes.
The model file names no subsystems; reactions are grouped by the subsystem or pathway that their identifiers have in BiGG, VMH, KEGG or MetaCyc, so a group may be only a fragment of its pathway.

1. Aminobutyraldehyde dehydrogenase (ABUTD), EC 1.2.1.-, 1.2.1.19, 1.2.1.3
   4-Aminobutanal + H2O + NAD+ -> 4-Aminobutanoate + 2 H+ + NADH  (cytosol)
   Genes: k141_28_26

2. 4-aminobutyrate transaminase (ABTA), EC 2.6.1.19
   4-Aminobutanoate + 2-Oxoglutarate -> L-Glutamate + Succinic semialdehyde  (cytosol)
   Genes: k141_23_4 or k141_25_26

3. N-acetylglutamate synthase (ACGS), EC 2.3.1.1
   Acetyl-CoA + L-Glutamate -> N-Acetyl-L-glutamate + CoA + H+  (cytosol)
   Genes: k141_25_24

4. Acetylglutamate kinase (ACGK), EC 2.7.2.8
   N-Acetyl-L-glutamate + ATP -> N-Acetyl-L-glutamyl 5-phosphate + ADP  (cytosol)
   Genes: k141_25_25

5. N-acetyl-g-glutamyl-phosphate reductase (AGPR), EC 1.2.1.38
   N-Acetyl-L-glutamate 5-semialdehyde + NADP+ + Phosphate <-> N-Acetyl-L-glutamyl 5-phosphate + H+ + NADPH  (cytosol)
   Genes: k141_25_23

6. Acetylornithine transaminase (ACOTA), EC 2.6.1.11
   N2-Acetyl-L-ornithine + 2-Oxoglutarate <-> N-Acetyl-L-glutamate 5-semialdehyde + L-Glutamate  (cytosol)
   Genes: k141_25_26

7. Glutamate 5-kinase (GLU5K), EC 2.7.2.11
   ATP + L-Glutamate -> ADP + L-Glutamate 5-phosphate  (cytosol)
   Genes: k141_34_9 or k141_44_50

8. Glutamate-5-semialdehyde dehydrogenase (G5SD), EC 1.2.1.41
   L-Glutamate 5-phosphate + H+ + NADPH -> L-Glutamate 5-semialdehyde + NADP+ + Phosphate  (cytosol)
   Genes: k141_34_9

9. L-glutamate 5-semialdehyde dehydratase (spontaneous) (G5SADs)
   L-Glutamate 5-semialdehyde -> 1-Pyrroline-5-carboxylate + H2O + H+  (cytosol)
   Genes: none (spontaneous)

10. Pyrroline-5-carboxylate reductase (P5CR), EC 1.5.1.2
   1-Pyrroline-5-carboxylate + 2 H+ + NADPH -> NADP+ + L-Proline  (cytosol)
   Genes: k141_34_131

11. Pyrroline-5-carboxylate reductase(nadh) (P5CRx), EC 1.5.1.2, 1.5.99.8
   1-Pyrroline-5-carboxylate + 2 H+ + NADH -> NAD+ + L-Proline  (cytosol)
   Genes: k141_34_131

12. Ornithine transaminase (ORNTA), EC 2.6.1.13
   2-Oxoglutarate + Ornithine <-> L-Glutamate 5-semialdehyde + L-Glutamate  (cytosol)
   Genes: k141_25_26

13. Glutamate 5 semialdehyde dehydrogenase (G5SD2), EC 1.2.1.41
   L-Glutamate 5-phosphate + H+ + NADH -> L-Glutamate 5-semialdehyde + NAD+ + Phosphate  (cytosol)
   Genes: k141_34_9

14. Succinate-semialdehyde dehydrogenase (NAD) (SSALx), EC 1.2.1.16, 1.2.1.24
   H2O + NAD+ + Succinic semialdehyde -> 2 H+ + NADH + Succinate  (cytosol)
   Genes: k141_28_26 or k141_4_45

15. Succinate-semialdehyde dehydrogenase (NADP) (SSALy), EC 1.2.1.16, 1.2.1.79
   H2O + NADP+ + Succinic semialdehyde -> 2 H+ + NADPH + Succinate  (cytosol)
   Genes: k141_28_26 or k141_4_45

16. Acetylornithine deacetylase (ACODA), EC 3.5.1.14, 3.5.1.16
   N2-Acetyl-L-ornithine + H2O -> Acetate + Ornithine  (cytosol)
   Genes: k141_25_24

17. Ornithine carbamoyltransferase (OCBT), EC 2.1.3.3
   Carbamoyl phosphate + Ornithine <-> L-Citrulline + H+ + Phosphate  (cytosol)
   Genes: k141_25_27

18. Argininosuccinate synthase (ARGSS), EC 6.3.4.5
   L-Aspartate + ATP + L-Citrulline -> AMP + N(omega)-(L-Arginino)succinate + H+ + Diphosphate  (cytosol)
   Genes: k141_25_29 or k141_25_30

19. Argininosuccinate lyase (ARGSL), EC 4.3.2.1
   N(omega)-(L-Arginino)succinate <-> L-Arginine + Fumarate  (cytosol)
   Genes: k141_25_29 or k141_25_30 or k141_50_32

20. L Arginine pyruvate transaminase (ARUH), EC 2.6.1.84
   L-Arginine + Pyruvate <-> 2-Oxoarginine + L-Alanine  (cytosol)
   Genes: k141_7_4

21. Adenosylmethionine decarboxylase (ADMDC), EC 4.1.1.50
   S-Adenosyl-L-methionine + H+ -> S-Adenosylmethioninamine + CO2  (cytosol)

22. Spermidine synthase (SPMS), EC 2.5.1.16
   S-Adenosylmethioninamine + Putrescine -> 5-Methylthioadenosine + H+ + Spermidine  (cytosol)

23. Methylthioadenosine nucleosidase (MTAN), EC 3.2.2.16, 3.2.2.9
   5-Methylthioadenosine + H2O -> 5-Methylthio-D-ribose + Adenine  (cytosol)
   Genes: k141_71_38

24. 5-methylthioribose kinase (MTRK), EC 2.7.1.100
   5-Methylthio-D-ribose + ATP -> 5-Methylthio-5-deoxy-D-ribose 1-phosphate + ADP + H+  (cytosol)

25. 5-methylthioribose-1-phosphate isomerase (MTRI), EC 5.3.1.23
   5-Methylthio-5-deoxy-D-ribose 1-phosphate <-> 5-Methylthio-5-deoxy-D-ribulose 1-phosphate  (cytosol)

26. 5-Methylthio-5-deoxy-D-ribulose 1-phosphate dehydratase (MDRPD), EC 4.2.1.109
   5-Methylthio-5-deoxy-D-ribulose 1-phosphate -> 2,3-diketo-5-methylthio-1-phosphopentane + H2O  (cytosol)

27. Carbamoyl-phosphate synthase (glutamine-hydrolysing) (CBPS), EC 6.3.5.5
   2 ATP + L-Glutamine + H2O + Bicarbonate -> 2 ADP + Carbamoyl phosphate + L-Glutamate + 2 H+ + Phosphate  (cytosol)
   Genes: k141_13_10 or k141_30_26 or k141_30_27 or (k141_30_26 and k141_30_27)

28. L erythro 4 Hydroxyglutamate2 oxoglutarate aminotransferase (EHGLAT), EC 2.6.1.23
   2-Oxoglutarate + L erythro 4 Hydroxyglutamate -> 4 Hydroxy 2 oxoglutarate + L-Glutamate  (cytosol)
   Genes: k141_44_51 or k141_7_4

29. L hydroxyproline reductase  NAD (HPROa), EC 1.5.1.12, 1.5.1.2
   L 1 Pyrroline 3 hydroxy 5 carboxylate + 2 H+ + NADH -> Trans 4 Hydroxy L proline + NAD+  (cytosol)
   Genes: k141_34_131

30. L hydroxyproline reductase  NADP (HPROb), EC 1.5.1.12, 1.5.1.2
   L 1 Pyrroline 3 hydroxy 5 carboxylate + 2 H+ + NADPH <-> Trans 4 Hydroxy L proline + NADP+  (cytosol)
   Genes: k141_34_131

31. Trans-4-Hydroxy-L-proline:NAD+ 5-oxidoreductase Arginine and proline metabolism EC:1.5.1.2 (HPROx), EC 1.5.1.12
   Trans 4 Hydroxy L proline + NAD+ <-> L 1 Pyrroline 3 hydroxy 5 carboxylate + 2 H+ + NADH  (cytosol)
   Genes: k141_34_131

32. L-1-pyrroline-3-hydroxy-5-carboxylate dehydrogenase (PHCD), EC 1.2.1.88, 1.5.1.12
   L 1 Pyrroline 3 hydroxy 5 carboxylate + 2 H2O + NAD+ -> L erythro 4 Hydroxyglutamate + H+ + NADH  (cytosol)